KBase model GCF_000014345.1: Cofactor and Prosthetic Group Biosynthesis
Organism: Rickettsia canadensis str. McKiel
5 reactions and 1 gene.
The model file names no subsystems; reactions are grouped by the subsystem or pathway that their identifiers have in BiGG, VMH, KEGG or MetaCyc, so a group may be only a fragment of its pathway.

- ATP + L-Tyrosine + L-Cysteine + 1-deoxy-D-xylulose5-phosphate => H2O + CO2 + PPi + AMP + L-Alanine + 2 H+ + 4-Methyl-5--2-phosphoethyl-thiazole + 4-Hydroxy-benzylalcohol in the cytosol. thiazole phosphate synthesis, encoded by A1E_RS02155.
- H2O + NAD + AIR => NADH + 2 Formate + 4 H+ + 4-Amino-5-phosphomethyl-2-methylpyrimidine in the cytosol. 4-amino-2-methyl-5-phosphomethylpyrimidine synthetase, no gene assigned.
- NADH + H+ + 2-C-methyl-D-erythritol2-4-cyclodiphosphate => H2O + NAD + 1-Hydroxy-2-methyl-2-butenyl 4-diphosphate in the cytosol. 2C-methyl-D-erythritol 2,4 cyclodiphosphate dehydratase, no gene assigned.
- S-Adenosyl-L-methionine + 2-Demethylmenaquinone 8 => S-Adenosyl-homocysteine + H+ + Menaquinone 8 in the cytosol. S-adenosylmethione:2-demethylmenaquinone methyltransferase, no gene assigned.
- 3 Fumarate + ProtoporphyrinogenIX => 3 Succinate + Protoporphyrin in the cytosol. protoporphyrinogen oxidase (anaerobic) (EC 1.3.3.4), no gene assigned.